One subsystem of AGORA2 Cutibacterium acnes HL053PA2, a genome-scale metabolic model of Cutibacterium acnes HL053PA2, version 2.01: 30 reactions and 27 genes.

- dihydrolipoamide + Isovaleryl-CoA ⇌ S-(2-Methylbutanoyl)-dihydrolipoamide + Coenzyme A in the cytosol. 3-methylbutanoyl-CoA:enzyme N6-(dihydrolipoyl)lysine (EC 2.3.1.168), encoded by HMPREF9565_RS09080 or HMPREF9565_RS01560.
- 2-methylbutanoyl-CoA(4-) + dihydrolipoamide ⇌ S-(2-Methylbutanoyl)-dihydrolipoamide + Coenzyme A in the cytosol. (S)-2-methylbutanoyl-CoA:enzyme N6-(dihydrolipoyl)lysine S-(2-methylbutanoyl)transferase (EC 2.3.1.168), encoded by HMPREF9565_RS09080 or HMPREF9565_RS01560.
- 2 isobutyryl-CoA(4-) + O2 → 2 2-Methylprop-2-enoyl-CoA + 2 Water in the cytosol. acyl-CoA dehydrogenase (Isobutiryl-CoA) (EC 1.3.8.1), encoded by HMPREF9565_RS05120.
- L-leucine ⇌ (3R)-beta-Leucine in the cytosol. (2S)-alpha-Leucine 2,3-aminomutase, encoded by HMPREF9565_RS10970 or HMPREF9565_RS02530 or WP_002520105.1 or WP_002515532.1.
- dihydrolipoamide + isobutyryl-CoA(4-) ⇌ S-(2-Methylpropanoyl)-dihydrolipoamide + Coenzyme A in the cytosol. 2-methylpropanoyl-coa[c]:enzyme N6-(dihydrolipoyl)lysine (EC 2.3.1.168), encoded by HMPREF9565_RS01560 or HMPREF9565_RS09080.
- 2-Oxoglutarate + L-isoleucine ⇌ 3-methyl-2-oxopentanoate + L-glutamate in the cytosol. Isoleucine Transaminase (EC 2.6.1.42), encoded by 765067.3.1401_18.peg.
- 3-methyl-2-oxopentanoate + Coenzyme A + Nicotinamide adenine dinucleotide → 2-methylbutanoyl-CoA(4-) + Carbon dioxide + Nicotinamide adenine dinucleotide - reduced in the cytosol. 2-oxoisovalerate dehydrogenase (acylating; 3-methyl-2-oxopentanoate) (EC 1.2.1.25), no gene assigned.
- 2 2-methylbutanoyl-CoA(4-) + O2 → 2 2-methylcrotonoyl-CoA(4-) + 2 Water in the cytosol. (S)-2-methylbutanoyl-CoA:oxygen 2,3-oxidoreductase (EC 1.3.8.1), encoded by HMPREF9565_RS05120.
- 2-Oxoglutarate + L-leucine ⇌ 4-methyl-2-oxopentanoate + L-glutamate in the cytosol. Leucine Transaminase (EC 2.6.1.42, 2.6.1.6, 2.6.1.67), encoded by 765067.3.1401_18.peg.
- 2-Oxoglutarate + L-valine ⇌ 3-methyl-2-oxobutanoate + L-glutamate in the cytosol. Valine Transaminase (EC 2.6.1.42, 2.6.1.6), encoded by 765067.3.1401_18.peg.
- 3-Carboxy-3-hydroxy-4-methylpentanoate + Coenzyme A + proton ⇌ 3-methyl-2-oxobutanoate + Acetyl-CoA + Water in the cytosol. 3-methyl-2-oxobutanoate synthase (EC 2.3.3.13, 4.1.3.12), encoded by 765067.3.1850.peg.
- D-erythro-3-Methylmalate + Nicotinamide adenine dinucleotide → 2-Oxobutanoate + Carbon dioxide + Nicotinamide adenine dinucleotide - reduced in the cytosol. (2R,3S)-3-methylmalate:NAD+ oxidoreductase, encoded by 765067.3.1399.peg.
- 2-Oxobutanoate + Hydroxy ethyl Thiamin diphosphate ⇌ (S)-2-Aceto-2-hydroxybutanoate + Thiamine diphosphate in the cytosol. (S)-2-Aceto-2-hydroxybutanoate pyruvate-lyase (carboxylating) (EC 2.2.1.6), encoded by 765067.3.1395_6.peg or 765067.3.1396_7.peg.
- (S)-2-Aceto-2-hydroxybutanoate ⇌ (R)-3-Hydroxy-3-methyl-2-oxopentanoate in the cytosol. (S)-2-Aceto-2-hydroxybutanoate isomerase (EC 1.1.1.86, 5.4.99.3), encoded by (WP_002516503.1 or HMPREF9565_RS04770) or (WP_002516503.1 or HMPREF9565_RS04770).
- (R)-2,3-Dihydroxy-3-methylpentanoate + Nicotinamide adenine dinucleotide phosphate ⇌ (R)-3-Hydroxy-3-methyl-2-oxopentanoate + proton + Nicotinamide adenine dinucleotide phosphate - reduced in the cytosol. (R)-2,3-Dihydroxy-3-methylpentanoate:NADP+ oxidoreductase (EC 1.1.1.86), encoded by (WP_002516503.1 or HMPREF9565_RS04770) or (HMPREF9565_RS04770 or WP_002516503.1).
- (S)-2-Aceto-2-hydroxybutanoate + proton + Nicotinamide adenine dinucleotide phosphate - reduced ⇌ (R)-2,3-Dihydroxy-3-methylpentanoate + Nicotinamide adenine dinucleotide phosphate in the cytosol. ketol-acid reductoisomerase (2-Acetolactate) (EC 1.1.1.86), encoded by 765067.3.1397.peg.
- proton + Pyruvate + Thiamine diphosphate → Carbon dioxide + Hydroxy ethyl Thiamin diphosphate in the cytosol. pyruvatethiamin diphosphate acetaldehydetransferase (EC 2.2.1.6), encoded by ((WP_002516510.1 or HMPREF9565_RS04775) and HMPREF9565_RS04780) or HMPREF9565_RS02935 or (HMPREF9565_RS09085 and HMPREF9565_RS09090).
- (S)-2-Acetolactate + Thiamine diphosphate ⇌ Hydroxy ethyl Thiamin diphosphate + Pyruvate in the cytosol. 2-Acetolactate pyruvate-lyase (carboxylating) (EC 2.2.1.6), encoded by 765067.3.1395_6.peg or 765067.3.1396_7.peg.
- S-Acetyldihydrolipoamide + Thiamine diphosphate → Hydroxy ethyl Thiamin diphosphate + lipoamide in the cytosol. Lipoamide synthase (EC 1.2.4.1), encoded by HMPREF9565_RS02935 or (HMPREF9565_RS09090 and HMPREF9565_RS09085).
- 3-Carboxy-2-hydroxy-4-methylpentanoate + Nicotinamide adenine dinucleotide ⇌ 3-Carboxy-4-methyl-2-oxopentanoate + proton + Nicotinamide adenine dinucleotide - reduced in the cytosol. 3-isopropylmalate dehydrogenase (EC 1.1.1.85), encoded by 765067.3.1399.peg.
- 3-Carboxy-4-methyl-2-oxopentanoate + proton → 4-methyl-2-oxopentanoate + Carbon dioxide in the cytosol. 2-Oxo-4-methyl-3-carboxypentanoate decarboxylation (EC 1.1.1.85), no gene assigned.
- 3-Carboxy-2-hydroxy-4-methylpentanoate ⇌ 2-Isopropylmaleate + Water in the cytosol. 3-isopropylmalate dehydratase (EC 4.2.1.33), encoded by 765067.3.1406_15.peg or 765067.3.1407_15.peg or 765067.3.1408_16.peg.
- 2-Isopropylmaleate + Water ⇌ 3-Carboxy-3-hydroxy-4-methylpentanoate in the cytosol. 2-isopropylmalate hydratase (EC 4.2.1.33), encoded by 765067.3.1406_15.peg or 765067.3.1407_15.peg or 765067.3.1408_16.peg.
- (R)-2,3-Dihydroxy-3-methylbutanoate + Nicotinamide adenine dinucleotide phosphate ⇌ (S)-2-Acetolactate + proton + Nicotinamide adenine dinucleotide phosphate - reduced in the cytosol. ketol-acid reductoisomerase (2,3-dihydroxy-3-methylbutanoate) (EC 1.1.1.86), encoded by 765067.3.1397.peg.
- (S)-2-Acetolactate ⇌ 2-Oxo-3-hydroxyisovalerate in the cytosol. (S)-2-Acetolactate isomerase (EC 5.4.99.3, 1.1.1.86), encoded by 765067.3.1397.peg.
- (R)-2,3-Dihydroxy-3-methylbutanoate + Nicotinamide adenine dinucleotide phosphate ⇌ 2-Oxo-3-hydroxyisovalerate + proton + Nicotinamide adenine dinucleotide phosphate - reduced in the cytosol. ketol-acid reductoisomerase (2,3-dihydroxy-3-methylbutanoate) (EC 1.1.1.86), encoded by 765067.3.1397.peg.
- proton + (S)-methylmalonyl-CoA(5-) → Carbon dioxide + Propanoyl-CoA in the cytosol. Methylmalonyl Coenzyme A Decarboxylase (EC 4.1.1.9), no gene assigned.
- L-erythro-3-Methylmalyl-CoA ⇌ Water + proton + Mesaconyl-CoA in the cytosol. (2R,3S)-2-methylmalyl-CoA hydro-lyase (2-methylfumaryl-CoA-forming), encoded by WP_002515985.1.
- Coenzyme A + Nicotinamide adenine dinucleotide + Propanal → proton + Nicotinamide adenine dinucleotide - reduced + Propanoyl-CoA in the cytosol. methylmalonate-semialdehyde dehydrogenase (propanol) (EC 1.2.1.27), encoded by HMPREF9565_RS00760.
- proton + L-valine ⇌ Carbon dioxide + Isobutylamine in the cytosol. L-Valine carboxy-lyase, encoded by WP_002526433.1.

Genes: WP_002516503.1, HMPREF9565_RS04770, HMPREF9565_RS09080, HMPREF9565_RS01560, 765067.3.1850.peg, 765067.3.1395_6.peg, 765067.3.1396_7.peg, WP_002516510.1, HMPREF9565_RS04775, HMPREF9565_RS04780, HMPREF9565_RS02935, HMPREF9565_RS09085, HMPREF9565_RS09090, HMPREF9565_RS05120, 765067.3.1397.peg, HMPREF9565_RS10970, HMPREF9565_RS02530, WP_002520105.1, WP_002515532.1, 765067.3.1401_18.peg, 765067.3.1399.peg, 765067.3.1406_15.peg, 765067.3.1407_15.peg, 765067.3.1408_16.peg, WP_002515985.1, HMPREF9565_RS00760, WP_002526433.1

Subsystem: Valine, leucine, and isoleucine metabolism